One subsystem of Path2Models BMID000000142362, a genome-scale metabolic model of Neisseria meningitidis serogroup B / serotype 15 (strain H44/76): 8 reactions and 12 genes.
The model assigns no subsystems; reactions are grouped by the KEGG pathway of their KEGG reaction, so a group may be only a fragment of its pathway. Arrows are two-way because the pipeline did not curate directions.

1. Acetyl-CoA:carbon-dioxide ligase (ADP-forming), EC 6.4.1.2
   H(+) + malonyl-CoA(5-) + ADP + phosphate <=> acetyl-CoA(4-) + ATP + bicarbonate  (intracellular)
   Genes: NMBH4476_1032 or NMBH4476_1510 or NMBH4476_1803 or NMBH4476_1804
   KEGG R00742

2. ATP:propanoate phosphotransferase, EC 2.7.2.1, 2.7.2.15
   ATP + propionate <=> propanoyl phosphate + ADP  (intracellular)
   Genes: NMBH4476_0428 or NMBH4476_0711
   KEGG R01353

3. propanoyl-CoA:phosphate propanoyltransferase, EC 2.3.1.8, 2.3.1.n10
   CoA + propanoyl phosphate <=> propionyl-CoA(4-) + phosphate  (intracellular)
   Genes: NMBH4476_1559
   KEGG R00921

4. propanoyl-CoA:oxaloacetate C-propanoyltransferase (thioester-hydrolysing, 1-carboxyethyl-forming), EC 2.3.3.5, 4.1.3.31
   H2O + oxaloacetate + propionyl-CoA(4-) <=> H(+) + (2R,3S)-2-methylcitrate + CoA  (intracellular)
   Genes: NMBH4476_0424
   KEGG R00931

5. Succinate:CoA ligase (ADP-forming), EC 6.2.1.4, 6.2.1.5
   ADP + phosphate + succinyl-CoA(5-) <=> CoA + succinate(2-) + ATP  (intracellular)
   Genes: NMBH4476_1213 or NMBH4476_1214
   KEGG R00405

6. (2S,3R)-3-hydroxybutane-1,2,3-tricarboxylate pyruvate-lyase (succinate-forming), EC 4.1.3.30
   pyruvate + succinate(2-) <=> (2S,3R)-3-hydroxybutane-1,2,3-tricarboxylate  (intracellular)
   Genes: NMBH4476_0423
   KEGG R00409

7. (2S,3R)-3-Hydroxybutane-1,2,3-tricarboxylate hydro-lyase, EC 4.2.1.99
   (2S,3R)-3-hydroxybutane-1,2,3-tricarboxylate <=> (Z)-but-2-ene-1,2,3-tricarboxylate + H2O  (intracellular)
   Genes: NMBH4476_0659
   KEGG R04425

8. Succinate:CoA ligase (GDP-forming), EC 6.2.1.4
   H(+) + CoA + succinate(2-) + GTP <=> GDP(2-) + phosphate + succinyl-CoA(5-)  (intracellular)
   Genes: NMBH4476_1213 or NMBH4476_1214
   KEGG R00432

Genes: NMBH4476_1213, NMBH4476_1214, NMBH4476_1032, NMBH4476_1510, NMBH4476_1803, NMBH4476_1804, NMBH4476_1559, NMBH4476_0659, NMBH4476_0428, NMBH4476_0711, NMBH4476_0423, NMBH4476_0424

Subsystem: Propanoate metabolism